Thermotoga_maritima_MSB8_SEED_model (yw595/SEED): Formaldehyde assimilation: Ribulose monophosphate pathway
Organism: Thermotoga maritima MSB8
7 reactions and 6 genes.

- beta-D-Glucose 6-phosphate <=> D-fructose-6-phosphate in the cytosol. beta-D-Glucose 6-phosphate ketol-isomerase (EC 5.3.1.9), encoded by peg.1370.
- D-glucose-6-phosphate <=> D-fructose-6-phosphate in the cytosol. D-Glucose-6-phosphate ketol-isomerase (EC 5.3.1.9), encoded by peg.1370.
- L-Glutamine + D-fructose-6-phosphate <=> L-Glutamate + D-Glucosamine phosphate in the cytosol. L-Glutamine:D-fructose-6-phosphate aminotransferase (hexose (EC 2.6.1.16), encoded by peg.147.
- NADP + D-glucose-6-phosphate <=> NADPH + H+ + 6-phospho-D-glucono-1-5-lactone in the cytosol. D-Glucose-6-phosphate:NADP+ 1-oxoreductase (EC 1.1.1.363, 1.1.1.49), encoded by peg.1145.
- NADP + 6-Phospho-D-gluconate => NADPH + CO2 + D-Ribulose5-phosphate in the cytosol. 6-Phospho-D-gluconate:NADP+ 2-oxidoreductase (decarboxylating) (EC 1.1.1.351, 1.1.1.44), encoded by peg.432.
- D-fructose-1,6-bisphosphate <=> Glycerone-phosphate + Glyceraldehyde3-phosphate in the cytosol. D-Fructose-1,6-bisphosphate D-glyceraldehyde-3-phosphate-lyase (EC 4.1.2.13), encoded by peg.270.
- 2-Keto-3-deoxy-6-phosphogluconate <=> Pyruvate + Glyceraldehyde3-phosphate in the cytosol. 2-dehydro-3-deoxy-D-gluconate-6-phosphate (EC 4.1.2.-, 4.1.2.14), encoded by peg.66.

Genes: peg.1370, peg.1145, peg.432, peg.270, peg.66, peg.147